One subsystem of Path2Models BMID000000140277, a genome-scale metabolic model of Streptomyces violaceusniger Tu 4113: 4 reactions and 9 genes.
The model assigns no subsystems; reactions are grouped by the KEGG pathway of their KEGG reaction, so a group may be only a fragment of its pathway. Arrows are two-way because the pipeline did not curate directions.

1. dTDP-4-dehydro-6-deoxy-D-glucose 3,5-epimerase, EC 5.1.3.13
   dTDP-4-dehydro-6-deoxy-L-mannose(2-) <-> dTDP-4-dehydro-6-deoxy-alpha-D-glucose  (intracellular)
   Genes: Strvi_3802 or Strvi_5617 or MetaCyc_GHK6_3596_MONOMER

2. dTDPglucose 4,6-hydro-lyase, EC 4.2.1.46
   H2O + dTDP-4-dehydro-6-deoxy-alpha-D-glucose <-> dTDP-alpha-D-glucose  (intracellular)
   Genes: Strvi_3444 or Strvi_3794 or MetaCyc_GHK6_3588_MONOMER

3. dTTP:alpha-D-glucose-1-phosphate thymidylyltransferase, EC 2.7.7.24, 2.7.7.33
   H(+) + diphosphate(3-) + dTDP-alpha-D-glucose <-> H(+) + dTTP(3-) + alpha-D-glucose 1-phosphate(2-)  (intracellular)
   Genes: Strvi_3793 or MetaCyc_GHK6_3587_MONOMER

4. dTDP-6-deoxy-L-talose:NADP+ 4-oxidoreductase, EC 1.1.1.133, 1.1.1.134
   H(+) + dTDP-4-dehydro-6-deoxy-L-mannose(2-) + NADPH <-> NADP(+) + dTDP-6-deoxy-beta-L-mannose  (intracellular)
   Genes: MetaCyc_GHK6_2357_MONOMER

Subsystem: Polyketide sugar unit biosynthesis